Path2Models BMID000000140472: Benzoate degradation
Organism: Staphylococcus aureus (strain USA300 / TCH1516)
5 reactions and 6 genes.
The model assigns no subsystems; reactions are grouped by the KEGG pathway of their KEGG reaction, so a group may be only a fragment of its pathway. Arrows are two-way because the pipeline did not curate directions.

1. Acetyl-CoA:acetyl-CoA C-acetyltransferase, EC 2.3.1.16, 2.3.1.9
   CoA + acetoacetyl-CoA(4-) <-> 2 acetyl-CoA(4-)  (intracellular)
   Genes: USA300HOU_0375 or USA300HOU_0569

2. Succinyl-CoA:acetyl-CoA C-acyltransferase, EC 2.3.1.-, 2.3.1.16, 2.3.1.174
   CoA + 3-oxoadipyl-CoA(5-) <-> acetyl-CoA(4-) + succinyl-CoA(5-)  (intracellular)
   Genes: USA300HOU_0240

3. acetaldehyde:NAD+ oxidoreductase (CoA-acetylating), EC 1.2.1.10
   H(+) + NADH(2-) + acetyl-CoA(4-) <-> CoA + acetaldehyde + NAD(+)  (intracellular)
   Genes: USA300HOU_0162

4. (S)-3-Hydroxybutanoyl-CoA:NADP+ oxidoreductase, EC 1.1.1.157, 1.1.1.35
   H(+) + acetoacetyl-CoA(4-) + NADPH <-> (S)-3-hydroxybutanoyl-CoA(4-) + NADP(+)  (intracellular)
   Genes: USA300HOU_0241

5. R03966, EC 5.3.2.-, 5.3.2.6
   (3E)-2-oxohex-3-enedioate <-> (3E)-2-oxohex-3-enedioate  (intracellular)
   Genes: USA300HOU_1298